# beta-Lactam resistance - Streptomyces sp. SirexAA-E
KEGG pathway ssx01501
Organism: Streptomyces sp. SirexAA-E (Prokaryotes > Bacteria > Actinomycetota > Streptomyces)
The steps and any description are KEGG's general ones. This genome's genes are matched to them by orthology.
Only part of this genome's gene assignments is listed here.
Class: Human Diseases > Drug resistance: antimicrobial

Interactions and regulation (reference wiring, genes placed by orthology)
SACTE_6374 [penP] inhibits beta-Lactam antibiotics.
beta-Lactam antibiotics inhibits SACTE_4291 [mrcA], SACTE_2029 [mrdA] and SACTE_1519 [ftsI].
beta-Lactam antibiotics indirectly activates SACTE_4343 [oppA] group (SACTE_4343 [oppA], SACTE_4348 [oppA], SACTE_4344 [oppB], SACTE_4349 [oppB], SACTE_4345 [oppC], SACTE_4350 [oppC], SACTE_4346 [oppD], SACTE_4351 [oppD], SACTE_4347 [oppF], SACTE_4352 [oppF]).
beta-Lactam antibiotics activates SACTE_0518 [blaR1].
SACTE_4343 [oppA] group indirectly activates SACTE_2232 [nagZ]/SACTE_4471 [nagZ].

Genes
SACTE_2232: glycoside hydrolase family 3 domain protein [K01207; EC 3.2.1.52]
SACTE_4471: glycoside hydrolase family 3 domain protein [K01207; EC 3.2.1.52]
SACTE_0518: peptidase M48 Ste24p [K02172]
SACTE_1519: Peptidoglycan glycosyltransferase [K03587; EC 3.4.16.4]
SACTE_4291: Peptidoglycan glycosyltransferase [K05366; EC 2.4.99.28, 3.4.16.4]
SACTE_2029: penicillin-binding protein 2 [K05515; EC 3.4.16.4]
SACTE_4347: oligopeptide/dipeptide ABC transporter, ATPase subunit [K10823]
SACTE_4352: oligopeptide/dipeptide ABC transporter, ATPase subunit [K10823]
SACTE_4343: extracellular solute-binding protein family 5 [K15580]
SACTE_4348: extracellular solute-binding protein family 5 [K15580]
SACTE_4344: binding-protein-dependent transport systems inner membrane component [K15581]
SACTE_4349: binding-protein-dependent transport systems inner membrane component [K15581]
SACTE_4345: binding-protein-dependent transport systems inner membrane component [K15582]
SACTE_4350: binding-protein-dependent transport systems inner membrane component [K15582]
SACTE_4346: oligopeptide/dipeptide ABC transporter, ATPase subunit [K15583]
SACTE_4351: oligopeptide/dipeptide ABC transporter, ATPase subunit [K15583]
SACTE_6374: Beta-lactamase [K17836; EC 3.5.2.6]
